iEco1345_Sakai (cslavenc/allofbiologyateth): Methylglyoxal Metabolism
Organism: an organism or community that the file does not name
8 reactions and 10 genes.

- H2O + Aminoacetone + O2 => Ammonium + Methylglyoxal + Hydrogen peroxide in the cytosol. Aminoacetone:oxygen oxidoreductase(deaminating)(flavin-containing), encoded by NONE.
- Methylglyoxal + NADPH + H+ => NADP+ + Acetol in the cytosol. aldose reductase (methylglyoxal), encoded by (ECs3896) or (ECs0203) or (ECs2490) or (ECs3885).
- Methylglyoxal + H2O => D-Lactate + H+ in the cytosol. glyoxalase III, encoded by NONE.
- Methylglyoxal + H+ + NADH => D-Lactaldehyde + NAD+ in the cytosol. D-Lactaldehyde:NAD+ 1-oxidoreductase (EC 1.1.1.21), encoded by ECs4874.
- NADH + H+ + D-Lactaldehyde <=> (R)-Propane-1,2-diol + NAD+ in the cytosol. lacaldehyde reductase (R-propane-1,2-diol forming) (EC 1.1.1.77), encoded by NONE.
- Methylglyoxal + Reduced glutathione => (R)-S-Lactoylglutathione in the cytosol. lactoylglutathione lyase (EC 4.4.1.5), encoded by (ECs2360) or (ECs0189).
- H2O + (R)-S-Lactoylglutathione => D-Lactate + H+ + Reduced glutathione in the cytosol. hydroxyacylglutathione hydrolase (EC 3.1.2.6), encoded by ECs3692.
- Dihydroxyacetone phosphate => Phosphate + Methylglyoxal in the cytosol. methylglyoxal synthase (EC 4.2.3.3), encoded by ECs4686.